One subsystem of cleanWorkspace (franciscozorrilla/Chalmers-iGEM2018), a genome-scale metabolic model of an organism or community that the file does not name: 6 reactions.
The model file names no subsystems; reactions are grouped by the subsystem or pathway that their identifiers have in BiGG, VMH, KEGG or MetaCyc, so a group may be only a fragment of its pathway.

1. Spontaneous Rxn
   4-Methyl-2-oxopentanoate + CO2 <=> 3-Carboxy-4-methyl-2-oxopentanoate  (system)

2. 3-Isopropylmalate hydro-lyase
   3-Carboxy-2-hydroxy-4-methylpentanoate <=> 2-Isopropylmaleate + H2O  (system)

3. R 2 Methylmalate hydro lyase
   2-Methylmaleate + H2O <=> (R)-2-Methylmalate  (system)

4. D-citramalate synthase
   Acetyl-CoA + H2O + Pyruvate <=> (R)-2-Methylmalate + CoA  (system)

5. 3-isopropylmalate
   2-Methylmaleate + H2O <=> D-erythro-3-Methylmalate  (system)

6. (2R,3S)-3-methylmalate:NAD+ oxidoreductase
   2-Oxobutanoate + CO2 + NADH <=> NAD+ + D-erythro-3-Methylmalate  (system)

Subsystem: Valine, leucine and isoleucine biosynthesis